Valine, leucine and isoleucine degradation in Porphyromonas asaccharolytica (metagenomic species pangenome msp_1570)
Subsystem of Gut microbiome atlas model msp_1570, a genome-scale metabolic model of Porphyromonas asaccharolytica (metagenomic species pangenome msp_1570). It holds 8 reactions.
The model file names no subsystems; reactions are grouped by the subsystem or pathway that their identifiers have in BiGG, VMH, KEGG or MetaCyc, so a group may be only a fragment of its pathway.

reaction | equation | compartment | EC | gene rule | PMID
(R)-2-Methyl-3-oxopropanoyl-CoA CoA-carbonylmutase | L-methylmalonyl-CoA ⇌ Succinyl-CoA | cytosol | 5.4.99.2 | - | -
L-Leucine:2-oxoglutarate aminotransferase | 2-Oxoglutarate + L-Leucine ⇌ L-Glutamate + 4MOP | cytosol | 2.6.1.42, 2.6.1.6, 2.6.1.67 | - | -
L-Valine:2-oxoglutarate aminotransferase | 2-Oxoglutarate + L-Valine ⇌ L-Glutamate + 3-Methyl-2-oxobutanoate | cytosol | 2.6.1.42, 2.6.1.6 | - | -
L-Isoleucine:2-oxoglutarate aminotransferase | 2-Oxoglutarate + L-Isoleucine ⇌ L-Glutamate + 3MOP | cytosol | 2.6.1.42 | - | -
Propanoyl-CoA:carbon-dioxide ligase (ADP-forming) | ATP + Propionyl-CoA + H2CO3 → ADP + Phosphate + H+ + D-methylmalonyl-CoA | cytosol | 6.4.1.3 | - | -
(R)-2-Methyl-3-oxopropanoyl-CoA 2-epimerase | L-methylmalonyl-CoA ⇌ D-methylmalonyl-CoA | cytosol | 5.1.99.1 | - | -
3-Methylbutanoyl-CoA:(acceptor) 2,3-oxidoreductase | FADH2 + Dimethylacryloyl-CoA → FAD + Isovaleryl-CoA | cytosol | 1.3.99.3, 1.3.99.10 | - | -
3-Methylcrotonoyl-CoA:carbon-dioxide ligase (ADP-forming) | ATP + H2CO3 + Dimethylacryloyl-CoA ⇌ ADP + Phosphate + H+ + 3-Methylglutaconyl-CoA | cytosol | 6.4.1.4 | - | -